Cofactor and Prosthetic Group Biosynthesis in an organism or community that the file does not name
Subsystem of H. lacustris strain nies (asaldivar93/haematococcus_lacustris), a genome-scale metabolic model of an organism or community that the file does not name. It holds 29 reactions and 24 genes.
The model file names no subsystems; reactions are grouped by the subsystem or pathway that their identifiers have in BiGG, VMH, KEGG or MetaCyc, so a group may be only a fragment of its pathway.

1. glutamyl-tRNA synthetase (GLUTRS), EC 6.1.1, 6.1.1.17, 6.1.1.24
   ATP + L-Glutamate + tRNA(Glu) → AMP + L-Glutamyl-tRNA(Glu) + H+ + Diphosphate  (chloroplast)
   Genes: KAJ9517349.1
   MetaNetX MNXR100295

2. chorismate:L-glutamine aminotransferase (ADCS), EC 2.6.1.85
   chorismate + L-Glutamine → 4-Amino-4-deoxychorismate + L-Glutamate  (cytoplasm)
   Genes: KAJ9505007.1
   Rhea 11672; MetaNetX MNXR95440

3. 4-amino-4-deoxychorismate pyruvate-lyase (ADCL), EC 4.1.3.38
   4-Amino-4-deoxychorismate → 4-Aminobenzoate + H+ + Pyruvate  (cytoplasm)
   Genes: KAJ9528657.1
   Rhea 16201; MetaNetX MNXR95436

4. 7,8-dihydropteroate:L-glutamate ligase (ADP-forming) (DHFS), EC 6.3.2.12, 6.3.2.17
   ATP + Dihydropteroate + L-Glutamate → ADP + 7,8-Dihydrofolate + H+ + Phosphate  (cytoplasm)
   Genes: KAJ9510738.1
   Rhea 23584; MetaNetX MNXR140043

5. guanosine-3',5'-bis(diphosphate) 3'-diphosphatase (PPGPPDP), EC 3.1.7.2
   Guanosine 3',5'-bis(diphosphate) + H2O ⇌ GDP + Diphosphate  (cytoplasm)
   Genes: KAJ9514861.1

6. GTP 7,8-8,9-dihydrolase (GTPCI), EC 3.5.4.16
   GTP + H2O → 2-Amino-4-hydroxy-6-(erythro-1,2,3-trihydroxypropyl)dihydropteridinetriphosphate + Formate + 2 H+  (cytoplasm)
   Genes: KAJ9531939.1
   Rhea 17473; MetaNetX MNXR100453

7. Dihydroneopterin triphosphate pyrophosphatase (DNTPPA), EC 3.6.1.67
   2-Amino-4-hydroxy-6-(erythro-1,2,3-trihydroxypropyl)dihydropteridinetriphosphate + H2O → Dihydroneopterin phosphate + Diphosphate  (cytoplasm)
   Genes: KAJ9527452.1
   Rhea 25302; MetaNetX MNXR97680

8. ATP:GTP 3'-diphosphotransferase (GTPDPK), EC 2.7.6.5
   ATP + GTP ⇌ AMP + Guanosine 3'-diphosphate 5'-triphosphate  (cytoplasm)
   Genes: KAJ9514861.1
   Rhea 22088; MetaNetX MNXR100457

9. naphthoate synthase (NPHS), EC 4.1.3.36
   O-Succinylbenzoyl-CoA → CoA + 1,4-Dihydroxy-2-naphthoate  (chloroplast)
   Genes: KAJ9532990.1

10. octaprenyl pyrophosphate synthase (OCTDPS), EC 2.5.1.90
   trans,trans-Farnesyl diphosphate + 5 Isopentenyl diphosphate → 5 H+ + 5 Diphosphate + all-trans-Octaprenyl diphosphate  (chloroplast)
   Genes: KAJ9528543.1

11. hydroxybenzoate octaprenyltransferase (HBZOPT), EC 2.5.1.39
   all-trans-Octaprenyl diphosphate + 4-Hydroxybenzoate → H+ + Diphosphate + 3-Octaprenyl-4-hydroxybenzoate  (chloroplast)
   Genes: KAJ9518949.1

12. S-adenosylmethione:2-demthylmenaquinole methyltransferase (menaquinone 8) (AMMQLT8), EC 2.1.1.163
   S-Adenosyl-L-methionine + 2-Demethylmenaquinol 8 → Menaquinol 8 + S-Adenosyl-L-homocysteine + H+  (chloroplast)
   Genes: KAJ9518893.1

13. chorismate pyruvate lyase (CHRPL), EC 4.1.3.40
   chorismate → 4-Hydroxybenzoate + Pyruvate  (chloroplast)
   Genes: KAJ9533405.1

14. 3-dimethylubiquinonol 3-methyltransferase (DMQMT), EC 2.1.1.64
   S-Adenosyl-L-methionine + 2-Octaprenyl-3-methyl-5-hydroxy-6-methoxy-1,4-benzoquinol → Ubiquinol-8 + S-Adenosyl-L-homocysteine + H+  (chloroplast)
   Genes: KAJ9517517.1

15. uroporphyrinogen III synthase (UPP3S), EC 4.2.1.75
   Hydroxymethylbilane → H2O + Uroporphyrinogen III  (chloroplast)
   Genes: KAJ9505391.1
   Rhea 18965; MetaNetX MNXR105139

16. uroporphyrinogen decarboxylase (uroporphyrinogen III) (UPPDC1), EC 4.1.1.37
   4 H+ + Uroporphyrinogen III → 4 CO2 + Coproporphyrinogen III  (chloroplast)
   Genes: KAJ9533525.1
   Rhea 19865; MetaNetX MNXR105140

17. coproporphyrinogen III oxidase (O2 required) (CPPPGO), EC 1.3.3.3
   Coproporphyrinogen III + 2 H+ + 2 O2 → Protoporphyrinogen IX + 2 CO2 + 2 Hydrogen peroxide  (chloroplast)
   Genes: KAJ9528200.1
   Rhea 18257; MetaNetX MNXR96880

18. protoporphyrinogen IX oxidase (PPPGO), EC 1.3.3.4
   3 O2 + Protoporphyrinogen IX → 3 Hydrogen peroxide + Protoporphyrin IX  (chloroplast)
   Genes: KAJ9510887.1
   MetaNetX MNXR103128

19. uroporphyrinogen methyltransferase (UPP3MT), EC 2.1.1.107
   2 S-Adenosyl-L-methionine + Uroporphyrinogen III → dihydrosirohydrochlorin + 2 S-Adenosyl-L-homocysteine + 2 H+  (chloroplast)
   Genes: KAJ9532933.1
   Rhea 32459; MetaNetX MNXR105137

20. glutathione synthase (GTHS), EC 6.3.2.3
   ATP + gamma-L-Glutamyl-L-cysteine + Glycine → ADP + Reduced glutathione + 2 H+ + Phosphate  (chloroplast)
   Genes: KAJ9512241.1
   Rhea 13557; MetaNetX MNXR100450

21. glutamate-1-semialdehyde aminotransferase (G1SAT), EC 5.4.3.8
   L-Glutamate 1-semialdehyde ⇌ 5-Amino-4-oxopentanoate + H+  (chloroplast)
   Genes: KAJ9510845.1
   Rhea 14265; MetaNetX MNXR99850

22. porphobilinogen synthase (PPBNGS), EC 4.2.1.24
   2 5-Amino-4-oxopentanoate + H+ → Porphobilinogen + 2 H2O  (chloroplast)
   Genes: KAJ9515443.1
   Rhea 24064; MetaNetX MNXR103095

23. ATP:pyridoxal 5'-phosphotransferase (PYDAMK), EC 2.7.1.35
   ATP + Pyridoxamine → ADP + H+ + Pyridoxamine phosphate  (cytoplasm)
   Genes: KAJ9506783.1
   Rhea 25104; MetaNetX MNXR103357

24. Pyridoxamine-5'-phosphate:oxygen oxidoreductase (deaminating) (PYAM5PO), EC 1.4.3.5
   Pyridoxamine phosphate + H2O + O2 → Hydrogen peroxide + Ammonium + Pyridoxal phosphate  (cytoplasm)
   Genes: KAJ9534868.1
   Rhea 15817; MetaNetX MNXR103355

25. Pyridoxal-5'-phosphate phosphohydrolase (PYDXPP), EC 3.1.3.74
   H2O + Pyridoxal phosphate → Phosphate + Pyridoxal  (cytoplasm)
   Genes: KAJ9533733.1
   Rhea 20533; MetaNetX MNXR103368

26. ATP:pyridoxal 5'-phosphotransferase (PYDXK), EC 2.7.1.35
   ATP + Pyridoxal → ADP + H+ + Pyridoxal phosphate  (cytoplasm)
   Genes: KAJ9506783.1
   Rhea 10224; MetaNetX MNXR103361

27. Pyridoxine-5'-phosphate phosphohydrolase (PDXPP), EC 3.1.3.74
   Pyridoxine phosphate + H2O → Pyridoxine + Phosphate  (cytoplasm)
   Genes: KAJ9533733.1
   Rhea 25112; MetaNetX MNXR102440

28. ATP:pyridoxine 5'-phosphotransferase (PYDXNK), EC 2.7.1.35
   ATP + Pyridoxine → ADP + H+ + Pyridoxine phosphate  (cytoplasm)
   Genes: KAJ9506783.1
   Rhea 25108; MetaNetX MNXR103362

29. Pyridoxine 5-phosphate:oxygen oxidoreductase (PDX5POi), EC 1.4.3.5
   O2 + Pyridoxine phosphate → Hydrogen peroxide + Pyridoxal phosphate  (cytoplasm)
   Genes: KAJ9534868.1
   Rhea 15149; MetaNetX MNXR102438

Genes: KAJ9533733.1, KAJ9517349.1, KAJ9528200.1, KAJ9515443.1, KAJ9505007.1, KAJ9514861.1, KAJ9533525.1, KAJ9531939.1, KAJ9506783.1, KAJ9534868.1, KAJ9527452.1, KAJ9510887.1, KAJ9528657.1, KAJ9532990.1, KAJ9528543.1, KAJ9518893.1, KAJ9533405.1, KAJ9532933.1, KAJ9517517.1, KAJ9505391.1, KAJ9512241.1, KAJ9510845.1, KAJ9518949.1, KAJ9510738.1